1496.17315.PATRIC.KEGGprot.bhi (csbl/cdifficile_diet_interactions): Limonene and pinene degradation
Organism: an organism or community that the file does not name
3 reactions and 4 genes.
The model file names no subsystems; reactions are grouped by the subsystem or pathway that their identifiers have in BiGG, VMH, KEGG or MetaCyc, so a group may be only a fragment of its pathway.
Gene identifiers with a prefix, such as kphy:AOZ06_24390, appear to be sequence matches in KEGG and can belong to other species.

reaction | equation | compartment | EC | gene rule | PMID
4-isopropenyl-7-methyloxepan-2-one lactonohydrolase | (4S,7R)-4-Isopropenyl-7-methyl-2-oxo-oxepanone + H2O => (3S)-6-Hydroxy-3-isopropenyl-heptanoate + H+ | cytosol | 3.1.1.83 | kphy:AOZ06_24390 or lmoi:VV02_16325 | -
Perillyl-alcohol:NAD+ oxidoreductase | Perillyl alcohol + NAD <=> Perillaldehyde + NADH + H+ | cytosol | 1.1.1.144 | ag:AAC25032 | -
Aldehyde:NAD+ oxidoreductase | H2O + NAD + Perillaldehyde <=> Perillic acid + NADH + 2 H+ | cytosol | 1.2.1.3 | cdc:CD196_2070 | -

Genes: kphy:AOZ06_24390, lmoi:VV02_16325, ag:AAC25032, cdc:CD196_2070